Shigella_2 (cgj-tang/MAMBO_MCMC_run): Primary bile acid biosynthesis
Organism: Shigella boydii CDC 3083-94
6 reactions and 6 genes.
The model file names no subsystems; reactions are grouped by the subsystem or pathway that their identifiers have in BiGG, VMH, KEGG or MetaCyc, so a group may be only a fragment of its pathway.

1. chenodeoxycholoyltaurine amidohydrolase (rxn02796_c0), EC 3.5.1.24, 3.5.1.74
   H2O + Taurochenodeoxycholate <-> Taurine + Chenodiol  (cytosol_0)
   Genes: (fig|344609.11.peg.3356) or (fig|344609.11.peg.2727) or (fig|344609.11.peg.3100) or (fig|344609.11.peg.5127)

2. Taurocholate amidohydrolase (rxn02015_c0), EC 3.5.1.24
   H2O + Taurocholate <-> Taurine + Cholate  (cytosol_0)
   Genes: (fig|344609.11.peg.2727) or (fig|344609.11.peg.3356) or (fig|344609.11.peg.5127) or (fig|344609.11.peg.3100)

3. Glycocholate amidohydrolase (rxn04068_c0), EC 3.5.1.24
   H2O + Glycocholate <-> Glycine + Cholate  (cytosol_0)
   Genes: (fig|344609.11.peg.3356) or (fig|344609.11.peg.2727) or (fig|344609.11.peg.3100) or (fig|344609.11.peg.5127)

4. Glycochenodeoxycholate amidohydrolase (rxn02795_c0), EC 3.5.1.24
   H2O + Glycochenodeoxycholate <-> Glycine + Chenodiol  (cytosol_0)
   Genes: (fig|344609.11.peg.5127) or (fig|344609.11.peg.3100) or (fig|344609.11.peg.2727) or (fig|344609.11.peg.3356)

5. 3alpha 7alpha 12alpha 24 tetrahydroxy 5beta cholestanoyl CoA NAD oxidoreductase (rxn03289_c0), EC 1.1.1.35
   NAD + 3alpha,7alpha,12alpha,24-Tetrahydroxy-5beta-cholestanoyl-CoA <-> NADH + H+ + 3alpha,7alpha,12alpha-Trihydroxy-5beta-24-oxocholestanoyl-CoA  (cytosol_0)
   Genes: (fig|344609.11.peg.3012) or (fig|344609.11.peg.4721)

6. 3alpha 7alpha 24 trihydroxy 5beta cholestanoyl CoA NAD oxidoreductase (rxn03287_c0), EC 1.1.1.35
   NAD + 3alpha,7alpha,24-Trihydroxy-5beta-cholestanoyl-CoA <-> NADH + H+ + 3alpha,7alpha-Dihydroxy-5beta-24-oxocholestanoyl-CoA  (cytosol_0)
   Genes: (fig|344609.11.peg.3012) or (fig|344609.11.peg.4721)

Genes: fig|344609.11.peg.3356, fig|344609.11.peg.2727, fig|344609.11.peg.3100, fig|344609.11.peg.5127, fig|344609.11.peg.3012, fig|344609.11.peg.4721